A KEGG organism pathway
Organism: Bibersteinia trehalosi USDA-ARS-USMARC-188 (Prokaryotes > Bacteria > other Gammaproteobacteria > Bibersteinia)
The steps and any description are KEGG's general ones. This genome's genes are matched to them by orthology.

Reaction sequence 1
(1) Acetyl-[acyl-carrier protein] + Malonyl-[acyl-carrier protein] => Acetoacetyl-[acp]. Acetyl-[acyl-carrier protein] + Malonyl-[acyl-carrier protein] <=> Acetoacetyl-[acp] + CO2 + Acyl-carrier protein (R04355, EC 2.3.1.179, 2.3.1.41). Catalysed by 3-oxoacyl-[acyl-carrier-protein] synthase I: F542_3360, F542_590; 3-oxoacyl-[acyl-carrier-protein] synthase II: F542_620.
(2) Acetoacetyl-[acp] => (3R)-3-Hydroxybutanoyl-[acyl-carrier protein]. (3R)-3-Hydroxybutanoyl-[acyl-carrier protein] + NADP+ <=> Acetoacetyl-[acp] + NADPH + H+ (R04533, EC 1.1.1.100). Catalysed by 3-oxoacyl-[acyl-carrier protein] reductase: F542_18050, F542_610.
(3) (3R)-3-Hydroxybutanoyl-[acyl-carrier protein] => But-2-enoyl-[acyl-carrier protein]. (3R)-3-Hydroxybutanoyl-[acyl-carrier protein] <=> But-2-enoyl-[acyl-carrier protein] + H2O (R04428, EC 4.2.1.59). Catalysed by 3-hydroxyacyl-[acyl-carrier protein] dehydratase / trans-2-decenoyl-[acyl-carrier protein] isomerase: F542_19710; 3-hydroxyacyl-[acyl-carrier-protein] dehydratase: F542_7510.
(4) But-2-enoyl-[acyl-carrier protein] => Butyryl-[acp]. Butyryl-[acp] + NAD+ <=> But-2-enoyl-[acyl-carrier protein] + NADH + H+ (R04429, EC 1.3.1.9). Catalysed by enoyl-[acyl-carrier protein] reductase I: F542_11160; enoyl-[acyl-carrier protein] reductase II: F542_21130. Alternatively: Butyryl-[acp] + NADP+ <=> But-2-enoyl-[acyl-carrier protein] + NADPH + H+ (R04430, EC 1.3.1.10). Catalysed by enoyl-[acyl-carrier protein] reductase I: F542_11160.
(5) Butyryl-[acp] + Malonyl-[acyl-carrier protein] => 3-Oxohexanoyl-[acp]. Butyryl-[acp] + Malonyl-[acyl-carrier protein] <=> 3-Oxohexanoyl-[acp] + CO2 + Acyl-carrier protein (R04952, EC 2.3.1.179, 2.3.1.41). Catalysed by 3-oxoacyl-[acyl-carrier-protein] synthase I: F542_3360, F542_590; 3-oxoacyl-[acyl-carrier-protein] synthase II: F542_620.
(6) 3-Oxohexanoyl-[acp] => (3R)-3-Hydroxyhexanoyl-[acyl-carrier protein]. (3R)-3-Hydroxyhexanoyl-[acyl-carrier protein] + NADP+ <=> 3-Oxohexanoyl-[acp] + NADPH + H+ (R04953, EC 1.1.1.100). Catalysed by 3-oxoacyl-[acyl-carrier protein] reductase: F542_18050, F542_610.
(7) (3R)-3-Hydroxyhexanoyl-[acyl-carrier protein] => trans-Hex-2-enoyl-[acp]. (3R)-3-Hydroxyhexanoyl-[acyl-carrier protein] <=> trans-Hex-2-enoyl-[acp] + H2O (R04954, EC 4.2.1.59). Catalysed by 3-hydroxyacyl-[acyl-carrier protein] dehydratase / trans-2-decenoyl-[acyl-carrier protein] isomerase: F542_19710; 3-hydroxyacyl-[acyl-carrier-protein] dehydratase: F542_7510.
(8) trans-Hex-2-enoyl-[acp] => Hexanoyl-[acp]. Hexanoyl-[acp] + NAD+ <=> trans-Hex-2-enoyl-[acp] + NADH + H+ (R04955, EC 1.3.1.9). Catalysed by enoyl-[acyl-carrier protein] reductase I: F542_11160; enoyl-[acyl-carrier protein] reductase II: F542_21130. Alternatively: Hexanoyl-[acp] + NADP+ <=> trans-Hex-2-enoyl-[acp] + NADPH + H+ (R04956, EC 1.3.1.10). Catalysed by enoyl-[acyl-carrier protein] reductase I: F542_11160.
(9) Hexanoyl-[acp] + Malonyl-[acyl-carrier protein] => 3-Oxooctanoyl-[acp]. Hexanoyl-[acp] + Malonyl-[acyl-carrier protein] <=> 3-Oxooctanoyl-[acp] + CO2 + Acyl-carrier protein (R04957, EC 2.3.1.179, 2.3.1.41). Catalysed by 3-oxoacyl-[acyl-carrier-protein] synthase I: F542_3360, F542_590; 3-oxoacyl-[acyl-carrier-protein] synthase II: F542_620.
(10) 3-Oxooctanoyl-[acp] => (3R)-3-Hydroxyoctanoyl-[acyl-carrier protein]. (3R)-3-Hydroxyoctanoyl-[acyl-carrier protein] + NADP+ <=> 3-Oxooctanoyl-[acp] + NADPH + H+ (R04536, EC 1.1.1.100). Catalysed by 3-oxoacyl-[acyl-carrier protein] reductase: F542_18050, F542_610.
(11) (3R)-3-Hydroxyoctanoyl-[acyl-carrier protein] => trans-Oct-2-enoyl-[acp]. (3R)-3-Hydroxyoctanoyl-[acyl-carrier protein] <=> trans-Oct-2-enoyl-[acp] + H2O (R04537, EC 4.2.1.59). Catalysed by 3-hydroxyacyl-[acyl-carrier protein] dehydratase / trans-2-decenoyl-[acyl-carrier protein] isomerase: F542_19710; 3-hydroxyacyl-[acyl-carrier-protein] dehydratase: F542_7510.
(12) trans-Oct-2-enoyl-[acp] => Octanoyl-[acp]. Octanoyl-[acp] + NAD+ <=> trans-Oct-2-enoyl-[acp] + NADH + H+ (R04958, EC 1.3.1.9). Catalysed by enoyl-[acyl-carrier protein] reductase I: F542_11160; enoyl-[acyl-carrier protein] reductase II: F542_21130. Alternatively: Octanoyl-[acp] + NADP+ <=> trans-Oct-2-enoyl-[acp] + NADPH + H+ (R04959, EC 1.3.1.10). Catalysed by enoyl-[acyl-carrier protein] reductase I: F542_11160.
(13) Octanoyl-[acp] + Malonyl-[acyl-carrier protein] => 3-Oxodecanoyl-[acp]. Octanoyl-[acp] + Malonyl-[acyl-carrier protein] <=> 3-Oxodecanoyl-[acp] + CO2 + Acyl-carrier protein (R04960, EC 2.3.1.179, 2.3.1.41). Catalysed by 3-oxoacyl-[acyl-carrier-protein] synthase I: F542_3360, F542_590; 3-oxoacyl-[acyl-carrier-protein] synthase II: F542_620.
(14) 3-Oxodecanoyl-[acp] => (3R)-3-Hydroxydecanoyl-[acyl-carrier protein]. (3R)-3-Hydroxydecanoyl-[acyl-carrier protein] + NADP+ <=> 3-Oxodecanoyl-[acp] + NADPH (R04534, EC 1.1.1.100). Catalysed by 3-oxoacyl-[acyl-carrier protein] reductase: F542_18050, F542_610.
(15) (3R)-3-Hydroxydecanoyl-[acyl-carrier protein] => trans-Dec-2-enoyl-[acp]. (3R)-3-Hydroxydecanoyl-[acyl-carrier protein] <=> trans-Dec-2-enoyl-[acp] + H2O (R04535, EC 4.2.1.59). Catalysed by 3-hydroxyacyl-[acyl-carrier protein] dehydratase / trans-2-decenoyl-[acyl-carrier protein] isomerase: F542_19710; 3-hydroxyacyl-[acyl-carrier-protein] dehydratase: F542_7510.
(16) trans-Dec-2-enoyl-[acp] => Decanoyl-[acp]. Decanoyl-[acp] + NAD+ <=> trans-Dec-2-enoyl-[acp] + NADH + H+ (R04961, EC 1.3.1.9). Catalysed by enoyl-[acyl-carrier protein] reductase I: F542_11160; enoyl-[acyl-carrier protein] reductase II: F542_21130. Alternatively: Decanoyl-[acp] + NADP+ <=> trans-Dec-2-enoyl-[acp] + NADPH + H+ (R04962, EC 1.3.1.10). Catalysed by enoyl-[acyl-carrier protein] reductase I: F542_11160.
(17) Decanoyl-[acp] + Malonyl-[acyl-carrier protein] => 3-Oxododecanoyl-[acp]. Decanoyl-[acp] + Malonyl-[acyl-carrier protein] <=> 3-Oxododecanoyl-[acp] + CO2 + Acyl-carrier protein (R04963, EC 2.3.1.179, 2.3.1.41). Catalysed by 3-oxoacyl-[acyl-carrier-protein] synthase I: F542_3360, F542_590; 3-oxoacyl-[acyl-carrier-protein] synthase II: F542_620.
(18) 3-Oxododecanoyl-[acp] => (3R)-3-Hydroxydodecanoyl-[acyl-carrier protein]. (3R)-3-Hydroxydodecanoyl-[acyl-carrier protein] + NADP+ <=> 3-Oxododecanoyl-[acp] + NADPH + H+ (R04964, EC 1.1.1.100). Catalysed by 3-oxoacyl-[acyl-carrier protein] reductase: F542_18050, F542_610.
(19) (3R)-3-Hydroxydodecanoyl-[acyl-carrier protein] => trans-Dodec-2-enoyl-[acp]. (3R)-3-Hydroxydodecanoyl-[acyl-carrier protein] <=> trans-Dodec-2-enoyl-[acp] + H2O (R04965, EC 4.2.1.59). Catalysed by 3-hydroxyacyl-[acyl-carrier protein] dehydratase / trans-2-decenoyl-[acyl-carrier protein] isomerase: F542_19710; 3-hydroxyacyl-[acyl-carrier-protein] dehydratase: F542_7510.
(20) trans-Dodec-2-enoyl-[acp] => Dodecanoyl-[acyl-carrier protein]. Dodecanoyl-[acyl-carrier protein] + NAD+ <=> trans-Dodec-2-enoyl-[acp] + NADH + H+ (R04724, EC 1.3.1.9). Catalysed by enoyl-[acyl-carrier protein] reductase I: F542_11160; enoyl-[acyl-carrier protein] reductase II: F542_21130. Alternatively: Dodecanoyl-[acyl-carrier protein] + NADP+ <=> trans-Dodec-2-enoyl-[acp] + NADPH + H+ (R04725, EC 1.3.1.10). Catalysed by enoyl-[acyl-carrier protein] reductase I: F542_11160.
(21) Dodecanoyl-[acyl-carrier protein] + Malonyl-[acyl-carrier protein] => 3-Oxotetradecanoyl-[acp]. Dodecanoyl-[acyl-carrier protein] + Malonyl-[acyl-carrier protein] <=> 3-Oxotetradecanoyl-[acp] + CO2 + Acyl-carrier protein (R04726, EC 2.3.1.179, 2.3.1.41). Catalysed by 3-oxoacyl-[acyl-carrier-protein] synthase I: F542_3360, F542_590; 3-oxoacyl-[acyl-carrier-protein] synthase II: F542_620.
(22) 3-Oxotetradecanoyl-[acp] => (3R)-3-Hydroxytetradecanoyl-[acyl-carrier protein]. (3R)-3-Hydroxytetradecanoyl-[acyl-carrier protein] + NADP+ <=> 3-Oxotetradecanoyl-[acp] + NADPH + H+ (R04566, EC 1.1.1.100). Catalysed by 3-oxoacyl-[acyl-carrier protein] reductase: F542_18050, F542_610.
(23) (3R)-3-Hydroxytetradecanoyl-[acyl-carrier protein] => trans-Tetradec-2-enoyl-[acp]. (3R)-3-Hydroxytetradecanoyl-[acyl-carrier protein] <=> trans-Tetradec-2-enoyl-[acp] + H2O (R04568, EC 4.2.1.59). Catalysed by 3-hydroxyacyl-[acyl-carrier protein] dehydratase / trans-2-decenoyl-[acyl-carrier protein] isomerase: F542_19710; 3-hydroxyacyl-[acyl-carrier-protein] dehydratase: F542_7510.
(24) trans-Tetradec-2-enoyl-[acp] => Tetradecanoyl-[acp]. Tetradecanoyl-[acp] + NAD+ <=> trans-Tetradec-2-enoyl-[acp] + NADH + H+ (R04966, EC 1.3.1.9). Catalysed by enoyl-[acyl-carrier protein] reductase I: F542_11160; enoyl-[acyl-carrier protein] reductase II: F542_21130. Alternatively: Tetradecanoyl-[acp] + NADP+ <=> trans-Tetradec-2-enoyl-[acp] + NADPH + H+ (R04967, EC 1.3.1.10). Catalysed by enoyl-[acyl-carrier protein] reductase I: F542_11160.
(25) Tetradecanoyl-[acp] + Malonyl-[acyl-carrier protein] => 3-Oxohexadecanoyl-[acp]. Tetradecanoyl-[acp] + Malonyl-[acyl-carrier protein] <=> 3-Oxohexadecanoyl-[acp] + CO2 + Acyl-carrier protein (R04968, EC 2.3.1.179, 2.3.1.41). Catalysed by 3-oxoacyl-[acyl-carrier-protein] synthase I: F542_3360, F542_590; 3-oxoacyl-[acyl-carrier-protein] synthase II: F542_620.
(26) 3-Oxohexadecanoyl-[acp] => (3R)-3-Hydroxypalmitoyl-[acyl-carrier protein]. (3R)-3-Hydroxypalmitoyl-[acyl-carrier protein] + NADP+ <=> 3-Oxohexadecanoyl-[acp] + NADPH + H+ (R04543, EC 1.1.1.100). Catalysed by 3-oxoacyl-[acyl-carrier protein] reductase: F542_18050, F542_610.
(27) (3R)-3-Hydroxypalmitoyl-[acyl-carrier protein] => trans-Hexadec-2-enoyl-[acp]. (3R)-3-Hydroxypalmitoyl-[acyl-carrier protein] <=> trans-Hexadec-2-enoyl-[acp] + H2O (R04544, EC 4.2.1.59). Catalysed by 3-hydroxyacyl-[acyl-carrier protein] dehydratase / trans-2-decenoyl-[acyl-carrier protein] isomerase: F542_19710; 3-hydroxyacyl-[acyl-carrier-protein] dehydratase: F542_7510.
(28) trans-Hexadec-2-enoyl-[acp] => Hexadecanoyl-[acp]. Hexadecanoyl-[acp] + NAD+ <=> trans-Hexadec-2-enoyl-[acp] + NADH + H+ (R04969, EC 1.3.1.9). Catalysed by enoyl-[acyl-carrier protein] reductase I: F542_11160; enoyl-[acyl-carrier protein] reductase II: F542_21130. Alternatively: Hexadecanoyl-[acp] + NADP+ <=> trans-Hexadec-2-enoyl-[acp] + NADPH + H+ (R04970, EC 1.3.1.10). Catalysed by enoyl-[acyl-carrier protein] reductase I: F542_11160.

Reaction sequence 2 (genes listed for only part of it)
(1) Acetyl-CoA => Malonyl-CoA. ATP + Acetyl-CoA + HCO3- <=> ADP + Orthophosphate + Malonyl-CoA (R00742, EC 6.4.1.2). Catalysed by acetyl-CoA carboxylase, biotin carboxylase subunit: F542_17510; acetyl-CoA carboxylase carboxyl transferase subunit alpha: F542_1340; acetyl-CoA carboxylase carboxyl transferase subunit beta: F542_12040; acetyl-CoA carboxylase biotin carboxyl carrier protein: F542_17520.
(2) Malonyl-CoA => Malonyl-[acyl-carrier protein]. Malonyl-CoA + Acyl-carrier protein <=> CoA + Malonyl-[acyl-carrier protein] (R01626, EC 2.3.1.39). Catalysed by [acyl-carrier-protein] S-malonyltransferase: F542_18060.
(3) From the substrate of step 1: Acetyl-CoA => Acetyl-[acyl-carrier protein]. Reaction R01624. No gene is listed for this step.
(4) Acetyl-[acyl-carrier protein] + Malonyl-[acyl-carrier protein] => Acetoacetyl-[acp]. Reaction R04355 (F542_3360, F542_590, F542_620), as in step 1 of reaction sequence 1.
- Alternative to steps 3-4: Acetyl-CoA + Malonyl-[acyl-carrier protein] => Acetoacetyl-[acp]. Acetyl-CoA + Malonyl-[acyl-carrier protein] <=> Acetoacetyl-[acp] + CoA + CO2 (R10707, EC 2.3.1.180). Catalysed by 3-oxoacyl-[acyl-carrier-protein] synthase III: F542_3420.

Reaction sequence 3 (genes listed for only part of it)
(1) Palmitoyl-CoA => trans-Hexadec-2-enoyl-CoA. Reaction R01279. No gene is listed for this step.
(2) trans-Hexadec-2-enoyl-CoA <=> (S)-3-Hydroxyhexadecanoyl-CoA. (S)-3-Hydroxyhexadecanoyl-CoA <=> trans-Hexadec-2-enoyl-CoA + H2O (R04738, EC 4.2.1.17). Catalysed by 3-hydroxyacyl-CoA dehydrogenase / enoyl-CoA hydratase / 3-hydroxybutyryl-CoA epimerase: F542_12510.
(3) (S)-3-Hydroxyhexadecanoyl-CoA <=> 3-Oxopalmitoyl-CoA. (S)-3-Hydroxyhexadecanoyl-CoA + NAD+ <=> 3-Oxopalmitoyl-CoA + NADH + H+ (R04737, EC 1.1.1.35). Catalysed by 3-hydroxyacyl-CoA dehydrogenase / enoyl-CoA hydratase / 3-hydroxybutyryl-CoA epimerase: F542_12510.
(4) 3-Oxopalmitoyl-CoA <=> Tetradecanoyl-CoA + Acetyl-CoA. Tetradecanoyl-CoA + Acetyl-CoA <=> CoA + 3-Oxopalmitoyl-CoA (R03991, EC 2.3.1.16). Catalysed by acetyl-CoA acyltransferase: F542_12520.
(5) Tetradecanoyl-CoA => trans-Tetradec-2-enoyl-CoA. Reaction R03990. No gene is listed for this step.
(6) trans-Tetradec-2-enoyl-CoA <=> (S)-3-Hydroxytetradecanoyl-CoA. (S)-3-Hydroxytetradecanoyl-CoA <=> trans-Tetradec-2-enoyl-CoA + H2O (R04740, EC 4.2.1.17). Catalysed by 3-hydroxyacyl-CoA dehydrogenase / enoyl-CoA hydratase / 3-hydroxybutyryl-CoA epimerase: F542_12510.
(7) (S)-3-Hydroxytetradecanoyl-CoA <=> 3-Oxotetradecanoyl-CoA. (S)-3-Hydroxytetradecanoyl-CoA + NAD+ <=> 3-Oxotetradecanoyl-CoA + NADH (R04739, EC 1.1.1.35). Catalysed by 3-hydroxyacyl-CoA dehydrogenase / enoyl-CoA hydratase / 3-hydroxybutyryl-CoA epimerase: F542_12510.
(8) 3-Oxotetradecanoyl-CoA <=> Lauroyl-CoA + Acetyl-CoA. Lauroyl-CoA + Acetyl-CoA <=> CoA + 3-Oxotetradecanoyl-CoA (R03858, EC 2.3.1.16). Catalysed by acetyl-CoA acyltransferase: F542_12520.
(9) Lauroyl-CoA => 2-trans-Dodecenoyl-CoA. Reaction R03857. No gene is listed for this step.
(10) 2-trans-Dodecenoyl-CoA <=> (S)-3-Hydroxydodecanoyl-CoA. (S)-3-Hydroxydodecanoyl-CoA <=> 2-trans-Dodecenoyl-CoA + H2O (R04170, EC 4.2.1.17). Catalysed by 3-hydroxyacyl-CoA dehydrogenase / enoyl-CoA hydratase / 3-hydroxybutyryl-CoA epimerase: F542_12510.
(11) (S)-3-Hydroxydodecanoyl-CoA <=> 3-Oxododecanoyl-CoA. (S)-3-Hydroxydodecanoyl-CoA + NAD+ <=> 3-Oxododecanoyl-CoA + NADH + H+ (R04741, EC 1.1.1.35). Catalysed by 3-hydroxyacyl-CoA dehydrogenase / enoyl-CoA hydratase / 3-hydroxybutyryl-CoA epimerase: F542_12510.
(12) 3-Oxododecanoyl-CoA <=> Decanoyl-CoA + Acetyl-CoA. Decanoyl-CoA + Acetyl-CoA <=> CoA + 3-Oxododecanoyl-CoA (R04742, EC 2.3.1.16). Catalysed by acetyl-CoA acyltransferase: F542_12520.
(13) Decanoyl-CoA => trans-Dec-2-enoyl-CoA. Reaction R04754. No gene is listed for this step.
(14) trans-Dec-2-enoyl-CoA <=> (S)-Hydroxydecanoyl-CoA. (S)-Hydroxydecanoyl-CoA <=> trans-Dec-2-enoyl-CoA + H2O (R04744, EC 4.2.1.17). Catalysed by 3-hydroxyacyl-CoA dehydrogenase / enoyl-CoA hydratase / 3-hydroxybutyryl-CoA epimerase: F542_12510.
(15) (S)-Hydroxydecanoyl-CoA <=> 3-Oxodecanoyl-CoA. Reaction R04743. No gene is listed for this step.
(16) 3-Oxodecanoyl-CoA <=> Octanoyl-CoA + Acetyl-CoA. Octanoyl-CoA + Acetyl-CoA <=> CoA + 3-Oxodecanoyl-CoA (R03778, EC 2.3.1.16). Catalysed by acetyl-CoA acyltransferase: F542_12520.
(17) Octanoyl-CoA => trans-Oct-2-enoyl-CoA. Reaction R03777. No gene is listed for this step.
(18) trans-Oct-2-enoyl-CoA <=> (S)-3-Hydroxyoctanoyl-CoA. (S)-3-Hydroxyoctanoyl-CoA <=> trans-Oct-2-enoyl-CoA + H2O (R04746, EC 4.2.1.17). Catalysed by 3-hydroxyacyl-CoA dehydrogenase / enoyl-CoA hydratase / 3-hydroxybutyryl-CoA epimerase: F542_12510.
(19) (S)-3-Hydroxyoctanoyl-CoA <=> 3-Oxooctanoyl-CoA. (S)-3-Hydroxyoctanoyl-CoA + NAD+ <=> 3-Oxooctanoyl-CoA + NADH + H+ (R04745, EC 1.1.1.35). Catalysed by 3-hydroxyacyl-CoA dehydrogenase / enoyl-CoA hydratase / 3-hydroxybutyryl-CoA epimerase: F542_12510.
(20) 3-Oxooctanoyl-CoA <=> Hexanoyl-CoA + Acetyl-CoA. Hexanoyl-CoA + Acetyl-CoA <=> CoA + 3-Oxooctanoyl-CoA (R04747, EC 2.3.1.16). Catalysed by acetyl-CoA acyltransferase: F542_12520.
(21) Hexanoyl-CoA => trans-Hex-2-enoyl-CoA. Reaction R04751. No gene is listed for this step.
(22) trans-Hex-2-enoyl-CoA <=> (S)-Hydroxyhexanoyl-CoA. (S)-Hydroxyhexanoyl-CoA <=> trans-Hex-2-enoyl-CoA + H2O (R04749, EC 4.2.1.17). Catalysed by 3-hydroxyacyl-CoA dehydrogenase / enoyl-CoA hydratase / 3-hydroxybutyryl-CoA epimerase: F542_12510.
(23) (S)-Hydroxyhexanoyl-CoA <=> 3-Oxohexanoyl-CoA. (S)-Hydroxyhexanoyl-CoA + NAD+ <=> 3-Oxohexanoyl-CoA + NADH + H+ (R04748, EC 1.1.1.35). Catalysed by 3-hydroxyacyl-CoA dehydrogenase / enoyl-CoA hydratase / 3-hydroxybutyryl-CoA epimerase: F542_12510.
(24) 3-Oxohexanoyl-CoA <=> Butanoyl-CoA + Acetyl-CoA. Acetyl-CoA + Butanoyl-CoA <=> CoA + 3-Oxohexanoyl-CoA (R01177, EC 2.3.1.16, 2.3.1.9). Catalysed by acetyl-CoA C-acetyltransferase: F542_13360; acetyl-CoA acyltransferase: F542_12520.
(25) Butanoyl-CoA <=> Crotonoyl-CoA. Reaction R01175. No gene is listed for this step.
(26) Crotonoyl-CoA <=> (S)-3-Hydroxybutanoyl-CoA. (S)-3-Hydroxybutanoyl-CoA <=> Crotonoyl-CoA + H2O (R03026, EC 4.2.1.17). Catalysed by 3-hydroxyacyl-CoA dehydrogenase / enoyl-CoA hydratase / 3-hydroxybutyryl-CoA epimerase: F542_12510.
(27) (S)-3-Hydroxybutanoyl-CoA <=> Acetoacetyl-CoA. (S)-3-Hydroxybutanoyl-CoA + NAD+ <=> Acetoacetyl-CoA + NADH + H+ (R01975, EC 1.1.1.35). Catalysed by 3-hydroxyacyl-CoA dehydrogenase / enoyl-CoA hydratase / 3-hydroxybutyryl-CoA epimerase: F542_12510.
(28) Acetoacetyl-CoA <=> Acetyl-CoA. 2 Acetyl-CoA <=> CoA + Acetoacetyl-CoA (R00238, EC 2.3.1.16, 2.3.1.9). Catalysed by acetyl-CoA C-acetyltransferase: F542_13360; acetyl-CoA acyltransferase: F542_12520.

Further reactions
- Hexadecanoic acid => Palmitoyl-CoA. ATP + Hexadecanoic acid + CoA <=> AMP + Palmitoyl-CoA + Diphosphate (R01280, EC 6.2.1.3). Catalysed by long-chain-fatty-acid---CoA ligase: F542_1380, F542_7860.
- Hexadecanoyl-[acp] => 3-Oxostearoyl-[acp]. Hexadecanoyl-[acp] + Malonyl-[acyl-carrier protein] <=> 3-Oxostearoyl-[acp] + Acyl-carrier protein + CO2 (R07762, EC 2.3.1.179, 2.3.1.41). Catalysed by 3-oxoacyl-[acyl-carrier-protein] synthase I: F542_3360, F542_590; 3-oxoacyl-[acyl-carrier-protein] synthase II: F542_620.
- 3-Oxostearoyl-[acp] => (3R)-3-Hydroxyoctadecanoyl-[acyl-carrier protein]. 3-Oxostearoyl-[acp] + NADPH + H+ <=> (3R)-3-Hydroxyoctadecanoyl-[acyl-carrier protein] + NADP+ (R07763, EC 1.1.1.100). Catalysed by 3-oxoacyl-[acyl-carrier protein] reductase: F542_18050, F542_610.
- (3R)-3-Hydroxyoctadecanoyl-[acyl-carrier protein] => (2E)-Octadecenoyl-[acp]. (3R)-3-Hydroxyoctadecanoyl-[acyl-carrier protein] <=> (2E)-Octadecenoyl-[acp] + H2O (R07764, EC 2.3.1.-, 4.2.1.-). Catalysed by 3-hydroxyacyl-[acyl-carrier-protein] dehydratase: F542_7510.
- (2E)-Octadecenoyl-[acp] => Octadecanoyl-[acyl-carrier protein]. (2E)-Octadecenoyl-[acp] + NADH + H+ <=> Octadecanoyl-[acyl-carrier protein] + NAD+ (R07765, EC 1.3.1.9). Catalysed by enoyl-[acyl-carrier protein] reductase I: F542_11160; enoyl-[acyl-carrier protein] reductase II: F542_21130.

This pathway is Fatty acid metabolism - Bibersteinia trehalosi USDA-ARS-USMARC-188.
KEGG pathway btre01212
Class: Pathway map

Modules complete in this genome
- beta-Oxidation, acyl-CoA synthesis (M00086)
- Fatty acid biosynthesis, initiation (M00082)
- Fatty acid biosynthesis, elongation (M00083)
